One subsystem of bin1 (pavan-kumar-s/community_modelling), a genome-scale metabolic model of an organism or community that the file does not name: 22 reactions and 6 genes.

- H2O + Palmitoyl-CoA -> H+ + CoA + Palmitate in the cytosol. Palmitoyl-CoA hydrolase (EC 3.1.2.2), encoded by NODE_3_259045_258422.
- 2 H+ + NADH + FMN -> NAD + FMNH2 in the cytosol. FMNH2:NAD+ oxidoreductase (EC 1.5.1.39), encoded by NODE_18_19047_19538 or NODE_32_79571_80269 or NODE_43_8476_7778.
- 2 H+ + NADPH + FMN -> NADP + FMNH2 in the cytosol. FMNH2:NADP+ oxidoreductase (EC 1.5.1.39), encoded by NODE_12_230962_230417 or NODE_32_79571_80269 or NODE_43_8476_7778.
- H2O + Dodecanoyl-ACP -> H+ + ACP + ddca in the cytosol. Dodecanoyl-[acyl-carrier-protein] hydrolase (EC 3.1.2.14), encoded by NODE_3_259045_258422 or NODE_3_253142_250644.
- H2O + Decanoyl-ACP -> H+ + ACP + Decanoate in the cytosol. fatty-acyl-ACP hydrolase (EC 3.1.2.14), encoded by NODE_3_259045_258422.
- H2O + Myristoyl-ACP -> H+ + ACP + Myristic acid in the cytosol. fatty-acyl-ACP hydrolase (EC 3.1.2.14), encoded by NODE_3_259045_258422.
- H2O + Octanoyl-ACP -> H+ + ACP + octanoate in the cytosol. fatty-acyl-ACP hydrolase (EC 3.1.2.14), encoded by NODE_3_259045_258422.
- H2O + Decanoyl-CoA -> H+ + CoA + Decanoate in the cytosol. decanoyl-CoA hydrolase (EC 3.1.2.2), encoded by NODE_3_259045_258422.
- H2O + Lauroyl-CoA -> H+ + CoA + ddca in the cytosol. lauroyl-CoA hydrolase (EC 3.1.2.2), encoded by NODE_3_259045_258422.
- H2O + Myristoyl-CoA -> H+ + CoA + Myristic acid in the cytosol. myristoyl-CoA hydrolase (EC 3.1.2.2), encoded by NODE_3_259045_258422.
- H2O + strcoa -> H+ + CoA + ocdca in the cytosol. Stearoyl-CoA hydrolase (EC 3.1.2.2), encoded by NODE_3_259045_258422.
- H2O + Octadecanoyl-ACP -> H+ + ACP + ocdca in the cytosol. fatty-acyl-ACP hydrolase (EC 3.1.2.14), encoded by NODE_3_259045_258422.
- H2O + Icosanoyl-CoA -> 2 H+ + CoA + Arachidic acid in the cytosol. Icosanoyl-CoA hydrolase (EC 3.1.2.2), encoded by NODE_3_259045_258422.
- H2O + Oleoyl-CoA -> H+ + CoA + Oleate in the cytosol. Oleoyl-CoA hydrolase (EC 3.1.2.2), encoded by NODE_3_259045_258422.
- H2O + Linoleoyl-CoA -> 2 H+ + CoA + Linoleate in the cytosol. Linoleoyl-CoA hydrolase (EC 3.1.2.2), encoded by NODE_3_259045_258422.
- H2O + alpha-Linolenoyl-CoA -> 2 H+ + CoA + Linolenate in the cytosol. rxn11713 (EC 3.1.2.2), encoded by NODE_3_259045_258422.
- H2O + (5Z,8Z,11Z,14Z,17Z)-Icosapentaenoyl-CoA -> 2 H+ + CoA + Eicosapentaenoic acid in the cytosol. rxn11714 (EC 3.1.2.2), encoded by NODE_3_259045_258422.
- H2O + (4Z,7Z,10Z,13Z,16Z,19Z)-Docosahexaenoyl-CoA -> 2 H+ + CoA + Docosahexaenoic acid in the cytosol. rxn11715 (EC 3.1.2.2), encoded by NODE_3_259045_258422.
- H2O + gamma-Linolenoyl-CoA -> 2 H+ + CoA + Gamolenic acid in the cytosol. rxn11716 (EC 3.1.2.2), encoded by NODE_3_259045_258422.
- H2O + 8,11,14-Icosatrienoyl-CoA -> 2 H+ + CoA + 8,11,14-Icosatrienoate in the cytosol. rxn11717 (EC 3.1.2.2), encoded by NODE_3_259045_258422.
- H2O + Arachidonyl-CoA -> 2 H+ + CoA + Arachidonate in the cytosol. rxn11718 (EC 3.1.2.2), encoded by NODE_3_259045_258422.
- H2O + Stearoyl-[acyl-carrier protein] -> H+ + ACP + ocdca in the cytosol. RXN-9548 (EC 3.1.2.14), encoded by NODE_3_259045_258422.

Subsystem: bacterial bioluminescence